Generated from BioCyc Pathway/Genome Database (eriwitt/HelpColForPTools): glycolysis III (from glucose)
Organism: an organism or community that the file does not name
13 reactions and 10 genes.

reaction | equation | compartment | EC | gene rule | PMID
_6PFRUCTPHOS-RXN: 6PFRUCTPHOS-RXN | ATP + beta-D-fructofuranose 6-phosphate -> H+ + ADP + beta-D-fructose 1,6-bisphosphate | CCO-CYTOSOL | 2.7.1.11 | (Swol_1170) or (Swol_2041) | -
F16ALDOLASE-RXN: 1,6-Diphosphofructose aldolase | beta-D-fructose 1,6-bisphosphate <-> glycerone phosphate + D-glyceraldehyde 3-phosphate | CCO-CYTOSOL | 4.1.2.13 | Swol_2411 | -
TRIOSEPISOMERIZATION-RXN: D-Glyceraldehyde-3-phosphate ketol-isomerase | D-glyceraldehyde 3-phosphate <-> glycerone phosphate | CCO-CYTOSOL | 5.3.1.1 | Swol_0274 | -
GAPOXNPHOSPHN-RXN: D-Glyceraldehyde-3-phosphate:NAD+ oxidoreductase(phosphorylating) | D-glyceraldehyde 3-phosphate + phosphate + NAD+ <-> H+ + 3-phospho-D-glyceroyl-phosphate + NADH | CCO-CYTOSOL | 1.2.1.12 | Swol_0272 | -
PHOSGLYPHOS-RXN: ATP:3-phospho-D-glycerate 1-phosphotransferase | 3-phospho-D-glycerate + ATP <-> 3-phospho-D-glyceroyl-phosphate + ADP | CCO-CYTOSOL | 2.7.2.3 | Swol_0273 | -
_2PGADEHYDRAT-RXN: 2PGADEHYDRAT-RXN | 2-phospho-D-glycerate <-> phosphoenolpyruvate + H2O | CCO-CYTOSOL | 4.2.1.11 | Swol_0276 | -
PEPDEPHOS-RXN: ATP:pyruvate O2-phosphotransferase | H+ + phosphoenolpyruvate + ADP -> pyruvate + ATP | CCO-CYTOSOL | 2.7.1.40 | Swol_2040 | -
GLUCOKIN-RXN: ATP:D-glucose 6-phosphotransferase | D-glucopyranose + ATP -> D-glucopyranose 6-phosphate + ADP + H+ | CCO-CYTOSOL | 2.7.1.1, 2.7.1.2 | Swol_0259 | -
GLUCOKIN-RXN-ALPHA-GLUCOSE/ATP//D-glucopyranose-6-phosphate/ADP/PROTON.58. | alpha-D-glucopyranose + ATP -> D-glucopyranose 6-phosphate + ADP + H+ | CCO-CYTOSOL | 2.7.1.1, 2.7.1.2 | Swol_0259 | -
GLUCOKIN-RXN-GLC/ATP//D-glucopyranose-6-phosphate/ADP/PROTON.48. | beta-D-glucopyranose + ATP -> D-glucopyranose 6-phosphate + ADP + H+ | CCO-CYTOSOL | 2.7.1.1, 2.7.1.2 | Swol_0259 | -
RXN-15513: 2-Phospho-D-glycerate 2,3-phosphomutase | 2-phospho-D-glycerate <-> 3-phospho-D-glycerate | CCO-CYTOSOL | 5.4.2.11 | Swol_1301 | -
RXN-15511 | a [protein]-L-histidine + 2,3-diphospho-D-glycerate <-> a [protein]-Npi-phospho-L-histidine + 3-phospho-D-glycerate | CCO-CYTOSOL | - | Swol_1301 | -
RXN-15510 | a [protein]-Npi-phospho-L-histidine + 2-phospho-D-glycerate <-> a [protein]-L-histidine + 2,3-diphospho-D-glycerate | CCO-CYTOSOL | - | Swol_1301 | -